One subsystem of MDA_MB_231_ATCC_Zielinski_2017_core (PhysiCelldFBA/dfba_sbml_models), a genome-scale metabolic model of Homo sapiens: 5 reactions and 6 genes.
The model file names no subsystems; reactions are grouped by the subsystem or pathway that their identifiers have in BiGG, VMH, KEGG or MetaCyc, so a group may be only a fragment of its pathway.

1. methylenetetrahydrofolate dehydrogenase (NADP), EC 1.5.1.5
   5,10-Methylenetetrahydrofolate + NADP+ <=> 5,10-Methenyltetrahydrofolate + NADPH  (cytosol)
   Genes: MTHFD1

2. methenyltetrahydrofolate cyclohydrolase, EC 1.5.1.15, 3.5.4.9
   H2O + 5,10-Methenyltetrahydrofolate <=> 10-Formyltetrahydrofolate + H+  (cytosol)
   Genes: MTHFD1 or MTHFD2L or MTHFD2P1

3. formyltetrahydrofolate dehydrogenase, EC 1.5.1.6
   10-Formyltetrahydrofolate + H2O + NADP+ => CO2 + H+ + NADPH + 5,6,7,8-Tetrahydrofolate  (cytosol)
   Genes: ALDH1L1

4. methylenetetrahydrofolate dehydrogenase (NAD), mitochondrial, EC 1.5.1.15
   5,10-Methylenetetrahydrofolate + NAD+ => 5,10-Methenyltetrahydrofolate + NADH  (mitochondrion)
   Genes: MTHFD2

5. methenyltetrahydrifikate cyclohydrolase, mitochondrial, EC 1.5.1.15, 3.5.4.9
   H2O + 5,10-Methenyltetrahydrofolate <=> 10-Formyltetrahydrofolate + H+  (mitochondrion)
   Genes: MTHFD1L or MTHFD2

Genes: ALDH1L1, MTHFD1, MTHFD2L, MTHFD2P1, MTHFD1L, MTHFD2

Subsystem: Folate Metabolism